Organism: Homo sapiens
Category: Metabolic

## Description
A triglyceride (TG, triacylglycerol, TAG, or triacylglyceride) is an ester derived from glycerol and three fatty acids. Triglycerides are the main constituents of body fat in humans and other animals, as well as vegetable fat. They are also present in the blood to enable the bidirectional transference of adipose fat and blood glucose from the liver, and are a major component of human skin oils. (Wikipedia) De novo biosynthesis of triglycerides is also known as the phosphatidic acid pathway, and it is mainly associated with the liver and adipose tissue. All membrane-localized enzymes are coloured dark green in the image. First, dihydroxyacetone phosphate (or glycerone phosphate) from glycolysis is used by the cytosolic enzyme glycerol-3-phosphate dehydrogenase [NAD(+)] to synthesize sn-glycerol 3-phosphate. Second, the mitochondrial outer membrane enzyme glycerol-3-phosphate acyltransferase esterifies an acyl-group to the sn-1 position of sn-glycerol 3-phosphate to form 1-acyl-sn-glycerol 3-phosphate (lysophosphatidic acid or LPA). The next three steps are localized to the endoplasmic reticulum membrane. The enzyme 1-acyl-sn-glycerol-3-phosphate acyltransferase converts LPA into phosphatidic acid (1,2-diacyl-sn-glycerol 3-phosphate) by esterifying an acyl-group to the sn-2 position of the glycerol backbone. Next, magnesium-dependent phosphatidate phosphatase catalyzes the conversion of phosphatidic acid into diacylglycerol. Last, the enzyme diacylglycerol O-acyltransferase synthesizes triacylglycerol from diacylglycerol and a fatty acyl-CoA.

## Reactions and transport
1. NADH + Dihydroxyacetone phosphate + Hydrogen Ion => NAD + Glycerol 3-phosphate; catalyst: Glycerol-3-phosphate dehydrogenase [NAD(+)], cytoplasmic (GPD1)
2. Isoeicosanoyl-CoA + Glycerol 3-phosphate => Coenzyme A + LPA(i-20:0/0:0); catalyst: Glycerol-3-phosphate acyltransferase 1, mitochondrial (GPAM)
3. LPA(i-20:0/0:0) + Isotetradecanoyl-CoA => Coenzyme A + PA(i-20:0/i-14:0); catalyst: 1-acyl-sn-glycerol-3-phosphate acyltransferase alpha (AGPAT1)
4. Water + PA(i-20:0/i-14:0) => Phosphate + DG(i-20:0/i-14:0/0:0); catalyst: Phosphatidate phosphatase LPIN1 (LPIN1)
5. Isooctadecanoyl-CoA + DG(i-20:0/i-14:0/0:0) => Coenzyme A + TG(i-20:0/i-14:0/i-18:0); catalyst: Diacylglycerol O-acyltransferase 1 (DGAT1)

## Linked pathways
Glycolysis via Dihydroxyacetone phosphate

## Proteins
Glycerol-3-phosphate acyltransferase 1, mitochondrial (GPAM, Q9HCL2); Glycerol-3-phosphate dehydrogenase [NAD(+)], cytoplasmic (GPD1, P21695); 1-acyl-sn-glycerol-3-phosphate acyltransferase alpha (AGPAT1, Q99943); Diacylglycerol O-acyltransferase 1 (DGAT1, O75907); Phosphatidate phosphatase LPIN1 (LPIN1, Q14693)

## Metabolites
Coenzyme A; DG(i-20:0/i-14:0/0:0); Dihydroxyacetone phosphate; Glycerol 3-phosphate; Hydrogen Ion; Isoeicosanoyl-CoA; Isooctadecanoyl-CoA; Isotetradecanoyl-CoA; LPA(i-20:0/0:0); NAD; NADH; PA(i-20:0/i-14:0); Phosphate; TG(i-20:0/i-14:0/i-18:0); Water

## References
PMID 18238778, PMID 21873652, PMID 16214399, PMID 8944226, PMID 24549054, PMID 7772607, PMID 14702039, PMID 17974005

Pathway: De Novo Triacylglycerol Biosynthesis TG(i-20:0/i-14:0/i-18:0) (SMP0040441, PW041345)